A KEGG organism pathway
Organism: Ruminococcus bicirculans (ex Wegman et al. 2014) (Prokaryotes > Bacteria > Clostridia > Ruminococcus)
The steps and any description are KEGG's general ones. This genome's genes are matched to them by orthology.
Only part of this genome's gene assignments is listed here. (part 1 of 2)

[Reaction sequence 1]
Step 1: Pyruvate <=> (S)-2-Acetolactate. (S)-2-Acetolactate + CO2 <=> 2 Pyruvate (R00226, EC 2.2.1.6). Catalysed by acetolactate synthase I/II/III large subunit: ilvB (RBI_I00564), ilvI (RBI_II00495); acetolactate synthase I/III small subunit: ilvH (RBI_II00496).
Step 2: (S)-2-Acetolactate <=> 3-Hydroxy-3-methyl-2-oxobutanoic acid (R05071, EC 1.1.1.86). Catalysed by ketol-acid reductoisomerase: ilvC (RBI_II00497).
Step 3: 3-Hydroxy-3-methyl-2-oxobutanoic acid <=> (R)-2,3-Dihydroxy-3-methylbutanoate. (R)-2,3-Dihydroxy-3-methylbutanoate + NADP+ <=> 3-Hydroxy-3-methyl-2-oxobutanoic acid + NADPH + H+ (R04440, EC 1.1.1.86). Catalysed by ketol-acid reductoisomerase: ilvC.
  Alternative to steps 2-3: (S)-2-Acetolactate => (R)-2,3-Dihydroxy-3-methylbutanoate. (R)-2,3-Dihydroxy-3-methylbutanoate + NADP+ <=> (S)-2-Acetolactate + NADPH + H+ (R04439, EC 1.1.1.86). Catalysed by ketol-acid reductoisomerase: ilvC.
Step 4: (R)-2,3-Dihydroxy-3-methylbutanoate <=> 3-Methyl-2-oxobutanoic acid. (R)-2,3-Dihydroxy-3-methylbutanoate <=> 3-Methyl-2-oxobutanoic acid + H2O (R04441, EC 4.2.1.9). Catalysed by dihydroxy-acid dehydratase: ilvD (RBI_I00684).
Step 5: 3-Methyl-2-oxobutanoic acid <=> L-Valine. L-Valine + 2-Oxoglutarate <=> 3-Methyl-2-oxobutanoic acid + L-Glutamate (R01214, EC 2.6.1.42). Catalysed by branched-chain amino acid aminotransferase: ilvE (RBI_I01462).
Step 6: New starting compound: 2-Oxobutanoate <=> (S)-2-Aceto-2-hydroxybutanoate. Pyruvate + 2-Oxobutanoate <=> (S)-2-Aceto-2-hydroxybutanoate + CO2 (R08648, EC 2.2.1.6). Catalysed by acetolactate synthase I/II/III large subunit: ilvB, ilvI; acetolactate synthase I/III small subunit: ilvH.
Step 7: (S)-2-Aceto-2-hydroxybutanoate <=> (R)-3-Hydroxy-3-methyl-2-oxopentanoate (R05069, EC 1.1.1.86). Catalysed by ketol-acid reductoisomerase: ilvC.
Step 8: (R)-3-Hydroxy-3-methyl-2-oxopentanoate <=> (R)-2,3-Dihydroxy-3-methylpentanoate. (R)-2,3-Dihydroxy-3-methylpentanoate + NADP+ <=> (R)-3-Hydroxy-3-methyl-2-oxopentanoate + NADPH + H+ (R05068, EC 1.1.1.86). Catalysed by ketol-acid reductoisomerase: ilvC.
Step 9: (R)-2,3-Dihydroxy-3-methylpentanoate <=> (S)-3-Methyl-2-oxopentanoic acid. (R)-2,3-Dihydroxy-3-methylpentanoate <=> (S)-3-Methyl-2-oxopentanoic acid + H2O (R05070, EC 4.2.1.9). Catalysed by dihydroxy-acid dehydratase: ilvD.
Step 10: (S)-3-Methyl-2-oxopentanoic acid <=> L-Isoleucine. L-Isoleucine + 2-Oxoglutarate <=> (S)-3-Methyl-2-oxopentanoic acid + L-Glutamate (R02199, EC 2.6.1.42). Catalysed by branched-chain amino acid aminotransferase: ilvE.

[Reaction sequence 2]
Step 1: 5-Phospho-alpha-D-ribose 1-diphosphate <=> 1-(5-Phospho-D-ribosyl)-ATP. 1-(5-Phospho-D-ribosyl)-ATP + Diphosphate <=> ATP + 5-Phospho-alpha-D-ribose 1-diphosphate (R01071, EC 2.4.2.17). Catalysed by ATP phosphoribosyltransferase: hisG (RBI_II00043); ATP phosphoribosyltransferase regulatory subunit: hisZ (RBI_II00042).
Step 2: 1-(5-Phospho-D-ribosyl)-ATP <=> Phosphoribosyl-AMP. 1-(5-Phospho-D-ribosyl)-ATP + H2O <=> Phosphoribosyl-AMP + Diphosphate (R04035, EC 3.6.1.31). Catalysed by phosphoribosyl-ATP pyrophosphohydrolase: hisE (RBI_II00050).
Step 3: Phosphoribosyl-AMP <=> 5-(5-Phospho-D-ribosylaminoformimino)-1-(5-phosphoribosyl)-imidazole-4-carboxamide. Phosphoribosyl-AMP + H2O <=> 5-(5-Phospho-D-ribosylaminoformimino)-1-(5-phosphoribosyl)-imidazole-4-carboxamide (R04037, EC 3.5.4.19). Catalysed by phosphoribosyl-AMP cyclohydrolase: hisI (RBI_II00049).
Step 4: 5-(5-Phospho-D-ribosylaminoformimino)-1-(5-phosphoribosyl)-imidazole-4-carboxamide <=> N-(5'-Phospho-D-1'-ribulosylformimino)-5-amino-1-(5''-phospho-D-ribosyl)-4-imidazolecarboxamide (R04640, EC 5.3.1.16). Catalysed by phosphoribosylformimino-5-aminoimidazole carboxamide ribotide isomerase: hisA (RBI_I01389).
Step 5: N-(5'-Phospho-D-1'-ribulosylformimino)-5-amino-1-(5''-phospho-D-ribosyl)-4-imidazolecarboxamide <=> D-erythro-1-(Imidazol-4-yl)glycerol 3-phosphate. N-(5'-Phospho-D-1'-ribulosylformimino)-5-amino-1-(5''-phospho-D-ribosyl)-4-imidazolecarboxamide + L-Glutamine <=> D-erythro-1-(Imidazol-4-yl)glycerol 3-phosphate + 1-(5'-Phosphoribosyl)-5-amino-4-imidazolecarboxamide + L-Glutamate (R04558, EC 4.3.2.10). Catalysed by imidazole glycerol-phosphate synthase subunit HisF: hisF (RBI_II00047); imidazole glycerol-phosphate synthase subunit HisH: hisH (RBI_II00046).
Step 6: D-erythro-1-(Imidazol-4-yl)glycerol 3-phosphate <=> 3-(Imidazol-4-yl)-2-oxopropyl phosphate. D-erythro-1-(Imidazol-4-yl)glycerol 3-phosphate <=> 3-(Imidazol-4-yl)-2-oxopropyl phosphate + H2O (R03457, EC 4.2.1.19). Catalysed by imidazoleglycerol-phosphate dehydratase: hisB (RBI_II00045).
Step 7: 3-(Imidazol-4-yl)-2-oxopropyl phosphate <=> L-Histidinol phosphate. L-Histidinol phosphate + 2-Oxoglutarate <=> 3-(Imidazol-4-yl)-2-oxopropyl phosphate + L-Glutamate (R03243, EC 2.6.1.9). Catalysed by histidinol-phosphate aminotransferase: hisC (RBI_I00024).
Step 8: L-Histidinol phosphate <=> L-Histidinol. L-Histidinol phosphate + H2O <=> L-Histidinol + Orthophosphate (R03013, EC 3.1.3.15). Catalysed by histidinol-phosphatase (PHP family): RBI_I00721.
Step 9: L-Histidinol <=> L-Histidinal. L-Histidinol + NAD+ <=> L-Histidinal + NADH + H+ (R03012, EC 1.1.1.23). Catalysed by histidinol dehydrogenase: hisD (RBI_II00044).
Step 10: L-Histidinal <=> L-Histidine. L-Histidinal + H2O + NAD+ <=> L-Histidine + NADH + H+ (R01163, EC 1.1.1.23). Catalysed by histidinol dehydrogenase: hisD.

[Reaction sequence 3]
Step 1: Chorismate <=> Anthranilate. Chorismate + Ammonia <=> Anthranilate + Pyruvate + H2O (R00985, EC 4.1.3.27). Catalysed by anthranilate synthase component I: trpE (RBI_I01210); anthranilate synthase/phosphoribosyltransferase: trpGD (RBI_I01208). Alternatively: Chorismate + L-Glutamine <=> Anthranilate + Pyruvate + L-Glutamate (R00986, EC 4.1.3.27). Catalysed by anthranilate synthase component I: trpE; anthranilate synthase/phosphoribosyltransferase: trpGD.
Step 2: Anthranilate <=> N-(5-Phospho-D-ribosyl)anthranilate. N-(5-Phospho-D-ribosyl)anthranilate + Diphosphate <=> Anthranilate + 5-Phospho-alpha-D-ribose 1-diphosphate (R01073, EC 2.4.2.18). Catalysed by anthranilate synthase/phosphoribosyltransferase: trpGD.
Step 3: N-(5-Phospho-D-ribosyl)anthranilate <=> 1-(2-Carboxyphenylamino)-1-deoxy-D-ribulose 5-phosphate (R03509, EC 5.3.1.24). Catalysed by phosphoribosylanthranilate isomerase: trpF (RBI_I01206).
Step 4: 1-(2-Carboxyphenylamino)-1-deoxy-D-ribulose 5-phosphate <=> Indoleglycerol phosphate. 1-(2-Carboxyphenylamino)-1-deoxy-D-ribulose 5-phosphate <=> Indoleglycerol phosphate + CO2 + H2O (R03508, EC 4.1.1.48). Catalysed by indole-3-glycerol phosphate synthase: trpC (RBI_I01207).
Step 5: Indoleglycerol phosphate <=> L-Tryptophan. L-Serine + Indoleglycerol phosphate <=> L-Tryptophan + D-Glyceraldehyde 3-phosphate + H2O (R02722, EC 4.2.1.20). Catalysed by tryptophan synthase alpha chain: trpA (RBI_I01204); tryptophan synthase beta chain: trpB (RBI_I01205).

[Reaction sequence 4]
Step 1: L-Aspartate <=> 4-Phospho-L-aspartate. ATP + L-Aspartate <=> ADP + 4-Phospho-L-aspartate (R00480, EC 2.7.2.4). Catalysed by aspartate kinase: lysC (RBI_I00798).
Step 2: 4-Phospho-L-aspartate <=> L-Aspartate 4-semialdehyde. L-Aspartate 4-semialdehyde + Orthophosphate + NADP+ <=> 4-Phospho-L-aspartate + NADPH + H+ (R02291, EC 1.2.1.11). Catalysed by aspartate-semialdehyde dehydrogenase: asd (RBI_II00229).
Step 3: L-Aspartate 4-semialdehyde <=> L-Homoserine. L-Homoserine + NAD+ <=> L-Aspartate 4-semialdehyde + NADH + H+ (R01773, EC 1.1.1.3). Catalysed by homoserine dehydrogenase: hom (RBI_I01988). Alternatively: L-Homoserine + NADP+ <=> L-Aspartate 4-semialdehyde + NADPH + H+ (R01775, EC 1.1.1.3). Catalysed by homoserine dehydrogenase: hom.
Step 4: L-Homoserine <=> O-Phospho-L-homoserine. ATP + L-Homoserine <=> ADP + O-Phospho-L-homoserine (R01771, EC 2.7.1.39). Catalysed by homoserine kinase: thrB (RBI_I01991); phosphoserine / homoserine phosphotransferase: thrH (RBI_I00817).
Step 5: O-Phospho-L-homoserine <=> L-Threonine. O-Phospho-L-homoserine + H2O <=> L-Threonine + Orthophosphate (R01466, EC 4.2.3.1). Catalysed by threonine synthase: thrC (RBI_I01112).

[Reaction sequence 5]
Step 1: 3-Methyl-2-oxobutanoic acid + Acetyl-CoA <=> alpha-Isopropylmalate. alpha-Isopropylmalate + CoA <=> Acetyl-CoA + 3-Methyl-2-oxobutanoic acid + H2O (R01213, EC 2.3.3.13). Catalysed by 2-isopropylmalate synthase: leuA (RBI_II00152).
Step 2: alpha-Isopropylmalate <=> (2R,3S)-3-Isopropylmalate. alpha-Isopropylmalate <=> 2-Isopropylmaleate + H2O (R03968, EC 4.2.1.33). Catalysed by 3-isopropylmalate/(R)-2-methylmalate dehydratase large subunit: leuC (RBI_I00558); 3-isopropylmalate/(R)-2-methylmalate dehydratase small subunit: leuD (RBI_I00560). Then: (2R,3S)-3-Isopropylmalate <=> 2-Isopropylmaleate + H2O (R04001, EC 4.2.1.33). Catalysed by 3-isopropylmalate/(R)-2-methylmalate dehydratase large subunit: leuC; 3-isopropylmalate/(R)-2-methylmalate dehydratase small subunit: leuD.
Step 3: (2R,3S)-3-Isopropylmalate => 4-Methyl-2-oxopentanoate. (2R,3S)-3-Isopropylmalate + NAD+ <=> (2S)-2-Isopropyl-3-oxosuccinate + NADH + H+ (R04426, EC 1.1.1.85). Catalysed by 3-isopropylmalate dehydrogenase: leuB (RBI_I00562). Then: 4-Methyl-2-oxopentanoate + CO2 <=> (2S)-2-Isopropyl-3-oxosuccinate (R01652). Non-enzymatic.

[Reaction sequence 6]
Step 1: L-Serine <=> O-Acetyl-L-serine. L-Serine + Acetyl-CoA <=> O-Acetyl-L-serine + CoA (R00586, EC 2.3.1.30). Catalysed by serine O-acetyltransferase: cysE (RBI_II00120).
Step 2: O-Acetyl-L-serine + Hydrogen sulfide <=> L-Cysteine. O-Acetyl-L-serine + Hydrogen sulfide <=> L-Cysteine + Acetate (R00897, EC 2.5.1.47). Catalysed by cysteine synthase: cysK (RBI_I00675).

[Reaction sequence 7 (genes listed for only part of it)]
Step 1: L-Aspartate <=> 4-Phospho-L-aspartate. Reaction R00480 (lysC), as in step 1 of reaction sequence 4.
Step 2: 4-Phospho-L-aspartate <=> L-Aspartate 4-semialdehyde. Reaction R02291 (asd), as in step 2 of reaction sequence 4.
Step 3: L-Aspartate 4-semialdehyde <=> (2S,4S)-4-Hydroxy-2,3,4,5-tetrahydrodipicolinate. L-Aspartate 4-semialdehyde + Pyruvate <=> (2S,4S)-4-Hydroxy-2,3,4,5-tetrahydrodipicolinate + H2O (R10147, EC 4.3.3.7). Catalysed by 4-hydroxy-tetrahydrodipicolinate synthase: dapA (RBI_II00228).
Step 4: (2S,4S)-4-Hydroxy-2,3,4,5-tetrahydrodipicolinate <=> 2,3,4,5-Tetrahydrodipicolinate. 2,3,4,5-Tetrahydrodipicolinate + NAD+ + H2O <=> (2S,4S)-4-Hydroxy-2,3,4,5-tetrahydrodipicolinate + NADH + H+ (R04198, EC 1.17.1.8). Catalysed by 4-hydroxy-tetrahydrodipicolinate reductase: dapB (RBI_II00227). Alternatively: 2,3,4,5-Tetrahydrodipicolinate + NADP+ + H2O <=> (2S,4S)-4-Hydroxy-2,3,4,5-tetrahydrodipicolinate + NADPH + H+ (R04199, EC 1.17.1.8). Catalysed by 4-hydroxy-tetrahydrodipicolinate reductase: dapB.
Step 5: 2,3,4,5-Tetrahydrodipicolinate <=> LL-2,6-Diaminoheptanedioate. LL-2,6-Diaminoheptanedioate + 2-Oxoglutarate <=> 2,3,4,5-Tetrahydrodipicolinate + L-Glutamate + H2O (R07613, EC 2.6.1.83). Catalysed by LL-diaminopimelate aminotransferase: dapL (RBI_II00016).
Step 6: LL-2,6-Diaminoheptanedioate <=> meso-2,6-Diaminoheptanedioate. Reaction R02735.
Step 7: meso-2,6-Diaminoheptanedioate <=> L-Lysine. meso-2,6-Diaminoheptanedioate <=> L-Lysine + CO2 (R00451, EC 4.1.1.20). Catalysed by diaminopimelate decarboxylase: lysA (RBI_I01069).

[Reaction sequence 8 (genes listed for only part of it)]
Step 1: D-Glyceraldehyde 3-phosphate + Pyruvate <=> 1-Deoxy-D-xylulose 5-phosphate. Pyruvate + D-Glyceraldehyde 3-phosphate <=> 1-Deoxy-D-xylulose 5-phosphate + CO2 (R05636, EC 2.2.1.7). Catalysed by 1-deoxy-D-xylulose-5-phosphate synthase: dxs1 (RBI_I01345), dxs2 (RBI_II00300).
Step 2: 1-Deoxy-D-xylulose 5-phosphate <=> 2-C-Methyl-D-erythritol 4-phosphate. 2-C-Methyl-D-erythritol 4-phosphate + NADP+ <=> 1-Deoxy-D-xylulose 5-phosphate + NADPH + H+ (R05688, EC 1.1.1.267). Catalysed by 1-deoxy-D-xylulose-5-phosphate reductoisomerase: dxr (RBI_II00038).
Step 3: 2-C-Methyl-D-erythritol 4-phosphate <=> 4-(Cytidine 5'-diphospho)-2-C-methyl-D-erythritol. Reaction R05633.
Step 4: 4-(Cytidine 5'-diphospho)-2-C-methyl-D-erythritol <=> 2-Phospho-4-(cytidine 5'-diphospho)-2-C-methyl-D-erythritol. 4-(Cytidine 5'-diphospho)-2-C-methyl-D-erythritol + ATP <=> 2-Phospho-4-(cytidine 5'-diphospho)-2-C-methyl-D-erythritol + ADP (R05634, EC 2.7.1.148). Catalysed by 4-diphosphocytidyl-2-C-methyl-D-erythritol kinase: ispE (RBI_II00094).
Step 5: 2-Phospho-4-(cytidine 5'-diphospho)-2-C-methyl-D-erythritol <=> 2-C-Methyl-D-erythritol 2,4-cyclodiphosphate. 2-Phospho-4-(cytidine 5'-diphospho)-2-C-methyl-D-erythritol <=> 2-C-Methyl-D-erythritol 2,4-cyclodiphosphate + CMP (R05637, EC 4.6.1.12). Catalysed by 2-C-methyl-D-erythritol 2,4-cyclodiphosphate synthase: ispF (RBI_II00098).
Step 6: 2-C-Methyl-D-erythritol 2,4-cyclodiphosphate <=> 1-Hydroxy-2-methyl-2-butenyl 4-diphosphate. 2-C-Methyl-D-erythritol 2,4-cyclodiphosphate + 2 Reduced ferredoxin <=> 1-Hydroxy-2-methyl-2-butenyl 4-diphosphate + H2O + 2 Oxidized ferredoxin (R08689, EC 1.17.7.1). Catalysed by (E)-4-hydroxy-3-methylbut-2-enyl-diphosphate synthase: ispG (RBI_II00040). Alternatively: 1-Hydroxy-2-methyl-2-butenyl 4-diphosphate + H2O + Oxidized flavodoxin <=> 2-C-Methyl-D-erythritol 2,4-cyclodiphosphate + Reduced flavodoxin (R10859, EC 1.17.7.3). Catalysed by (E)-4-hydroxy-3-methylbut-2-enyl-diphosphate synthase: ispG.
Step 7: 1-Hydroxy-2-methyl-2-butenyl 4-diphosphate <=> Isopentenyl diphosphate. 1-Hydroxy-2-methyl-2-butenyl 4-diphosphate + 2 Reduced ferredoxin + 2 H+ <=> Isopentenyl diphosphate + 2 Oxidized ferredoxin + H2O (R05884, EC 1.17.7.4). Catalysed by 4-hydroxy-3-methylbut-2-en-1-yl diphosphate reductase: ispH (RBI_I01043).
Step 8: Isopentenyl diphosphate <=> Dimethylallyl diphosphate. Reaction R01123.

[Reaction sequence 9 (genes listed for only part of it)]
Step 1: L-Glutamyl-tRNA(Glu) <=> (S)-4-Amino-5-oxopentanoate. L-Glutamyl-tRNA(Glu) + NADPH + H+ <=> (S)-4-Amino-5-oxopentanoate + tRNA(Glu) + NADP+ (R04109, EC 1.2.1.70). Catalysed by glutamyl-tRNA reductase: hemA (RBI_I00192).
Step 2: (S)-4-Amino-5-oxopentanoate <=> 5-Aminolevulinate. 5-Aminolevulinate <=> (S)-4-Amino-5-oxopentanoate (R02272, EC 5.4.3.8). Catalysed by glutamate-1-semialdehyde 2,1-aminomutase: hemL (RBI_I00187).
Step 3: 5-Aminolevulinate <=> Porphobilinogen. 2 5-Aminolevulinate <=> Porphobilinogen + 2 H2O (R00036, EC 4.2.1.24). Catalysed by porphobilinogen synthase: hemB (RBI_I00188).
Step 4: Porphobilinogen <=> Hydroxymethylbilane. 4 Porphobilinogen + H2O <=> Hydroxymethylbilane + 4 Ammonia (R00084, EC 2.5.1.61). Catalysed by hydroxymethylbilane synthase: hemC (RBI_I00190).
Step 5: Hydroxymethylbilane <=> Uroporphyrinogen III. Hydroxymethylbilane <=> Uroporphyrinogen III + H2O (R03165, EC 4.2.1.75). Catalysed by uroporphyrinogen III methyltransferase / synthase: hemD (RBI_I00189).
Step 6: Uroporphyrinogen III <=> Precorrin 2. 2 S-Adenosyl-L-methionine + Uroporphyrinogen III <=> 2 S-Adenosyl-L-homocysteine + Precorrin 2 (R03194, EC 2.1.1.107). Catalysed by uroporphyrinogen III methyltransferase / synthase: hemD.
Step 7: Precorrin 2 <=> Sirohydrochlorin. Precorrin 2 + NAD+ <=> Sirohydrochlorin + NADH + H+ (R03947, EC 1.3.1.76). Catalysed by precorrin-2 dehydrogenase: cysG (RBI_I00191).
Step 8: Sirohydrochlorin <=> Siroheme. Reaction R02864.

[Reaction sequence 10 (genes listed for only part of it)]
Step 1: Phosphoenolpyruvate + D-Erythrose 4-phosphate <=> 2-Dehydro-3-deoxy-D-arabino-heptonate 7-phosphate. Phosphoenolpyruvate + D-Erythrose 4-phosphate + H2O <=> 2-Dehydro-3-deoxy-D-arabino-heptonate 7-phosphate + Orthophosphate (R01826, EC 2.5.1.54). Catalysed by 3-deoxy-7-phosphoheptulonate synthase: aroF (RBI_I00838).
Step 2: 2-Dehydro-3-deoxy-D-arabino-heptonate 7-phosphate <=> 3-Dehydroquinate. 2-Dehydro-3-deoxy-D-arabino-heptonate 7-phosphate <=> 3-Dehydroquinate + Orthophosphate (R03083, EC 4.2.3.4). Catalysed by 3-dehydroquinate synthase: aroB (RBI_I00840).
Step 3: 3-Dehydroquinate <=> 3-Dehydroshikimate. 3-Dehydroquinate <=> 3-Dehydroshikimate + H2O (R03084, EC 4.2.1.10). Catalysed by 3-dehydroquinate dehydratase II: aroQ (RBI_I01377).
Step 4: 3-Dehydroshikimate <=> Shikimate. Reaction R02413.
Step 5: Shikimate <=> Shikimate 3-phosphate. ATP + Shikimate <=> ADP + Shikimate 3-phosphate (R02412, EC 2.7.1.71). Catalysed by shikimate kinase: aroK (RBI_I01757).
Step 6: Shikimate 3-phosphate <=> 5-O-(1-Carboxyvinyl)-3-phosphoshikimate. Phosphoenolpyruvate + Shikimate 3-phosphate <=> Orthophosphate + 5-O-(1-Carboxyvinyl)-3-phosphoshikimate (R03460, EC 2.5.1.19). Catalysed by 3-phosphoshikimate 1-carboxyvinyltransferase: aroA (RBI_I00841).
Step 7: 5-O-(1-Carboxyvinyl)-3-phosphoshikimate <=> Chorismate. 5-O-(1-Carboxyvinyl)-3-phosphoshikimate <=> Chorismate + Orthophosphate (R01714, EC 4.2.3.5). Catalysed by chorismate synthase: aroC (RBI_I00842).

[Reaction sequence 11 (genes listed for only part of it)]
Step 1: Ammonia <=> L-Glutamine. ATP + L-Glutamate + Ammonia <=> ADP + Orthophosphate + L-Glutamine (R00253, EC 6.3.1.2). Catalysed by glutamine synthetase: glnA (RBI_I00877), glnN (RBI_I01974).
Step 2: L-Glutamine <=> Carbamoyl phosphate. 2 ATP + L-Glutamine + HCO3- + H2O <=> 2 ADP + Orthophosphate + L-Glutamate + Carbamoyl phosphate (R00575, EC 6.3.5.5). Catalysed by carbamoyl-phosphate synthase large subunit: carB_dapF (RBI_II00015); carbamoyl-phosphate synthase small subunit: carA (RBI_II00014).
Step 3: Carbamoyl phosphate <=> L-Citrulline. Carbamoyl phosphate + L-Ornithine <=> Orthophosphate + L-Citrulline (R01398, EC 2.1.3.3). Catalysed by ornithine carbamoyltransferase: argF (RBI_I01777).
Step 4: L-Citrulline <=> N-(L-Arginino)succinate. ATP + L-Citrulline + L-Aspartate <=> AMP + Diphosphate + N-(L-Arginino)succinate (R01954, EC 6.3.4.5). Catalysed by argininosuccinate synthase: argG (RBI_I01769).
Step 5: N-(L-Arginino)succinate <=> L-Arginine. N-(L-Arginino)succinate <=> Fumarate + L-Arginine (R01086, EC 4.3.2.1). Catalysed by argininosuccinate lyase: argH (RBI_I01771).
Step 6: L-Arginine <=> CO2 + Ammonia. Reaction R13308.

[Reaction sequence 12]
Step 1: Chorismate <=> Prephenate (R01715, EC 5.4.99.5). Catalysed by chorismate mutase: pheB (RBI_I01987); chorismate mutase / prephenate dehydratase: pheA (RBI_II00099).
Step 2: Prephenate <=> Phenylpyruvate. Prephenate <=> Phenylpyruvate + H2O + CO2 (R01373, EC 4.2.1.51). Catalysed by chorismate mutase / prephenate dehydratase: pheA.
Step 3: Phenylpyruvate <=> L-Phenylalanine. L-Phenylalanine + 2-Oxoglutarate <=> Phenylpyruvate + L-Glutamate (R00694, EC 2.6.1.9). Catalysed by histidinol-phosphate aminotransferase: hisC.

[Reaction sequence 13]
Step 1: Dimethylallyl diphosphate + Isopentenyl diphosphate <=> Geranyl diphosphate. Dimethylallyl diphosphate + Isopentenyl diphosphate <=> Diphosphate + Geranyl diphosphate (R01658, EC 2.5.1.1). Catalysed by geranylgeranyl diphosphate synthase, type II: crtE (RBI_I01344).
Step 2: Geranyl diphosphate + Isopentenyl diphosphate <=> trans,trans-Farnesyl diphosphate. Geranyl diphosphate + Isopentenyl diphosphate <=> Diphosphate + trans,trans-Farnesyl diphosphate (R02003, EC 2.5.1.10). Catalysed by geranylgeranyl diphosphate synthase, type II: crtE.
Step 3: trans,trans-Farnesyl diphosphate + Isopentenyl diphosphate <=> Geranylgeranyl diphosphate. trans,trans-Farnesyl diphosphate + Isopentenyl diphosphate <=> Diphosphate + Geranylgeranyl diphosphate (R02061, EC 2.5.1.29). Catalysed by geranylgeranyl diphosphate synthase, type II: crtE.

[Reaction sequence 14 (genes listed for only part of it)]
Step 1: D-Glucose 1-phosphate <=> ADP-glucose. ATP + D-Glucose 1-phosphate <=> Diphosphate + ADP-glucose (R00948, EC 2.7.7.27). Catalysed by glucose-1-phosphate adenylyltransferase: glgC (RBI_II00088), glgD (RBI_II00089).
Step 2: ADP-glucose <=> Amylose. ADP-glucose + Amylose <=> ADP + Amylose (R02421, EC 2.4.1.21). Catalysed by starch synthase: glgA1 (RBI_I00714), glgA2 (RBI_II00090).
Step 3: Amylose <=> Starch (R02110, EC 2.4.1.18). Catalysed by 1,4-alpha-glucan branching enzyme: glgB1 (RBI_II00087), RBI_II00147.
Step 4: Starch <=> Maltodextrin. Reaction R11261.
Step 5: Maltodextrin <=> 1-alpha-D-[(1->4)-alpha-D-Glucosyl](n-1)-alpha-D-glucopyranoside. Reaction R01824.
Step 6: 1-alpha-D-[(1->4)-alpha-D-Glucosyl](n-1)-alpha-D-glucopyranoside <=> alpha,alpha-Trehalose. Reaction R11256.

[Further reactions]
  L-Glutamate <=> L-Glutamyl-tRNA(Glu). tRNA(Glu) + L-Glutamate + ATP <=> L-Glutamyl-tRNA(Glu) + Diphosphate + AMP (R05578, EC 6.1.1.17). Catalysed by glutamyl-tRNA synthetase: gltX (RBI_I00065).
  2-Phosphoglycolate <=> Glycolate. 2-Phosphoglycolate + H2O <=> Glycolate + Orthophosphate (R01334, EC 3.1.3.18). Catalysed by phosphoglycolate phosphatase: RBI_I00754, RBI_I01000, RBI_II00235.
  Glycine <=> L-Serine. 5,10-Methylenetetrahydrofolate + Glycine + H2O <=> Tetrahydrofolate + L-Serine (R00945, EC 2.1.2.1). Catalysed by glycine hydroxymethyltransferase: glyA (RBI_I01120).
  Hydroxypyruvate <=> D-Glycerate. D-Glycerate + NAD+ <=> Hydroxypyruvate + NADH + H+ (R01388, EC 1.1.1.29). Catalysed by glycerate dehydrogenase: RBI_I00018.
  Riboflavin <=> FMN. ATP + Riboflavin <=> ADP + FMN (R00549, EC 2.7.1.26). Catalysed by riboflavin kinase / FMN adenylyltransferase: ribF (RBI_I00063).
  FMN <=> FAD. ATP + FMN <=> Diphosphate + FAD (R00161, EC 2.7.7.2). Catalysed by riboflavin kinase / FMN adenylyltransferase: ribF.
  D-Fructose 6-phosphate <=> D-Mannose 6-phosphate. D-Mannose 6-phosphate <=> D-Fructose 6-phosphate (R00772, EC 5.3.1.8). Catalysed by mannose-6-phosphate isomerase: manA (RBI_I00689).
  D-Mannose 6-phosphate <=> D-Mannose 1-phosphate (R01818, EC 5.4.2.8). Catalysed by mannose-1-phosphate guanylyltransferase / phosphomannomutase: RBI_I00973.
  D-Mannose 1-phosphate <=> GDP-mannose. GTP + D-Mannose 1-phosphate <=> Diphosphate + GDP-mannose (R00885, EC 2.7.7.13). Catalysed by mannose-1-phosphate guanylyltransferase / phosphomannomutase: RBI_I00973.
  Indoleglycerol phosphate <=> Indole. Indoleglycerol phosphate <=> Indole + D-Glyceraldehyde 3-phosphate (R02340, EC 4.2.1.20). Catalysed by tryptophan synthase alpha chain: trpA; tryptophan synthase beta chain: trpB.
  L-Methionine <=> S-Adenosyl-L-methionine. Orthophosphate + Diphosphate + S-Adenosyl-L-methionine <=> ATP + L-Methionine + H2O (R00177, EC 2.5.1.6). Catalysed by S-adenosylmethionine synthetase: metK (RBI_I01382).
  Acetyl-CoA + Oxaloacetate <=> Citrate. Citrate + CoA <=> Acetyl-CoA + H2O + Oxaloacetate (R00351, EC 2.3.3.1). Catalysed by citrate synthase: RBI_II00109.
  Citrate <=> cis-Aconitate. Citrate <=> cis-Aconitate + H2O (R01325, EC 4.2.1.3). Catalysed by aconitate hydratase: citB (RBI_I01387).
  cis-Aconitate <=> Isocitrate. Isocitrate <=> cis-Aconitate + H2O (R01900, EC 4.2.1.3). Catalysed by aconitate hydratase: citB.
  L-Arogenate <=> L-Phenylalanine. L-Arogenate <=> L-Phenylalanine + H2O + CO2 (R00691, EC 4.2.1.51). Catalysed by chorismate mutase / prephenate dehydratase: pheA.
  trans,trans-Farnesyl diphosphate <=> di-trans,poly-cis-Undecaprenyl diphosphate. trans,trans-Farnesyl diphosphate + 8 Isopentenyl diphosphate <=> di-trans,poly-cis-Undecaprenyl diphosphate + 8 Diphosphate (R06447, EC 2.5.1.31). Catalysed by undecaprenyl diphosphate synthase: uppS (RBI_II00036).

Name of this pathway: Biosynthesis of secondary metabolites - Ruminococcus bicirculans (ex Wegman et al. 2014)
KEGG pathway rus01110
Class: Pathway map
